One subsystem of AGORA2 Escherichia coli KTE1, a genome-scale metabolic model of Escherichia coli KTE1, version 2.01: 13 reactions and 8 genes.

1. N-Acetyl-D-galactosaminyl-(N-acetylneuraminyl)-D-galactosyl-D-glucosylceramide Hydrolase
   N-Acetyl-D-galactosaminyl-1,4-beta-N-acetylneuraminyl-2,3-alpha-D- galactosyl-1,4-beta-D-glucosylceramide + H2O <-> N-acetylneuraminate + GA2  (cytosol)
   Genes: WP_000871518.1

2. (N-Acetylneuraminyl)-D-galactosyl-D-glucosylceramide hydrolase
   beta-D-Galactosyl-1,4-beta-D-glucosylceramide + N-acetylneuraminate <-> alpha-N-acetylneuraminosyl-(2->3)-beta-D-galactosyl-(1->4)-beta-D-glucosylceramide(1-) + H2O  (cytosol)
   Genes: WP_000871518.1

3. beta-D-Galactosyl-1,4-beta-D-glucosylceramide galactohydrolase
   beta-D-Galactosyl-1,4-beta-D-glucosylceramide + H2O <-> D-Galactose + D-glucosyl-N-acylsphingosine  (cytosol)
   Genes: WAS_RS05615 or WP_000177868.1

4. beta-D-Galactosyl-1,4-beta-D-glucosylceramide galactohydrolase
   beta-D-Galactosyl-1,4-beta-D-glucosylceramide + H2O <-> beta D-Galactose + D-glucosyl-N-acylsphingosine  (cytosol)
   Genes: WAS_RS05615 or WP_000177868.1

5. Phosphatidate Phosphatase, EC 3.1.3.4
   ceramide 1-phosphate(2-) + H2O -> N-acylsphingosine + phosphate  (cytosol)
   Genes: WP_001309561.1

6. Sphingomyelin Synthase (Homo Sapiens)
   N-acylsphingosine + Phosphatidylcholine -> diglyceride + sphingomyelin betaine  (cytosol)
   Genes: WP_000461642.1

7. Sphingomyelin Phosphodiesterase, EC 3.1.4.12
   H2O + sphingomyelin betaine -> choline phosphate(1-) + N-acylsphingosine + H+  (cytosol)
   Genes: WAS_RS08585

8. S-Adenosyl-L-Methionine:Phosphodimethylethanolamine N-Methyltransferase, EC 2.1.1.103
   Phosphodimethylethanolamine + S-Adenosyl-L-methionine <-> S-Adenosyl-L-homocysteine + choline phosphate(1-)  (cytosol)
   Genes: WP_000139073.1

9. S-Adenosyl-L-Methionine:Methylethanolamine Phosphate N-Methyltransferase, EC 2.1.1.103
   N-methylethanolaminium phosphate(1-) + S-Adenosyl-L-methionine <-> Phosphodimethylethanolamine + S-Adenosyl-L-homocysteine + 2 H+  (cytosol)
   Genes: WP_000139073.1

10. Phosphatidate Phosphatase, EC 3.1.3.4
   H2O + sphingosine 1-phosphate(1-) -> phosphate + sphingosine(1+)  (cytosol)
   Genes: WP_001309561.1

11. Sialidase, Cytosol (Neu2)
   N-acetylneuraminosyl-D-galactosyl-N-acetyl-D-galactosaminyl-(N-acetylneuraminosyl)-D-galactosyl-D-glucosylceramide dianion + H2O -> N-acetylneuraminate + ganglioside GM1  (cytosol)
   Genes: WP_000871518.1

12. Serine C-Palmitoyltransferase, EC 2.3.1.50
   H+ + Palmitoyl-CoA (n-C16:0CoA) + L-serine -> (2S)-1-hydroxy-3-oxooctadecan-2-aminium + CO2 + CoA  (cytosol)
   Genes: WP_000184828.1

13. 3-Sn-Phosphatidate Phosphohydrolase Sphingolipid Metabolism, EC 3.1.3.4
   H2O + (2S,3R)-2-azaniumyl-3-hydroxyoctadecyl phosphate -> phosphate + sphinganine(1+)  (cytosol)
   Genes: WP_001309561.1

Genes: WP_000871518.1, WAS_RS05615, WP_000177868.1, WP_001309561.1, WAS_RS08585, WP_000184828.1, WP_000461642.1, WP_000139073.1

Subsystem: Sphingolipid metabolism